SRR9206042.asm1 (Gibbons-Lab/2021_microbiome_course_data): Purine metabolism
Organism: an organism or community that the file does not name
8 reactions and 5 genes.
The model file names no subsystems; reactions are grouped by the subsystem or pathway that their identifiers have in BiGG, VMH, KEGG or MetaCyc, so a group may be only a fragment of its pathway.

1. DGTP:pyruvate 2-O-phosphotransferase, cytosol (AGPOP), EC 2.7.1.40
   DGDP + H+ + Phosphoenolpyruvate → DGTP + Pyruvate  (cytosol)
   Genes: k141_12_57

2. Allantoin transport in via proton symport (ALLTNt2r)
   Allantoin [extracellular space] + H+ [extracellular space] → Allantoin [cytosol] + H+ [cytosol]

3. AP3S
   ADP + ATP + 4 H+ → P1,P3-Bis(5-adenosyl) triphosphate + Diphosphate  (cytosol)
   Genes: k141_64_259

4. TPHAP
   H2O + P1,P3-Bis(5-adenosyl) triphosphate → ADP + AMP + 5 H+  (cytosol)

5. Deoxyguanosine kinase (DGNSK), EC 2.7.1.113, 2.7.1.145, 2.7.1.74
   ATP + Deoxyguanosine → ADP + DGMP + H+  (cytosol)
   Genes: k141_12_38 or k141_57_161

6. GDPDPKE
   ATP + GTP + 6 H+ → AMP + PppGpp  (cytosol)
   Genes: k141_57_195

7. PPGPPDPE
   H2O + PppGpp → GTP + 7 H+ + Diphosphate  (cytosol)
   Genes: k141_57_195

8. DATP:pyruvate O2-phosphotransferase Purine metabolism EC:2.7.1.40 (r0280)
   DADP + H+ + Phosphoenolpyruvate → DATP + Pyruvate  (cytosol)
   Genes: k141_12_57